Phosphatidylcholine Biosynthesis PC(22:5(4Z,7Z,10Z,13Z,16Z)/14:1(9Z)) (SMP0131235, PW132903)

Organism: Mus musculus
Category: Metabolite Pathway / Metabolic
Propagated by homology from PW015783

Description
Phosphatidylcholines (PC) are a class of phospholipids that incorporate a phosphocholine headgroup into a diacylglycerol backbone. They are the most abundant phospholipid in eukaryotic cell membranes and has both structural and signalling roles. In eukaryotes, there exist two phosphatidylcholine biosynthesis pathways: the Kennedy pathway and the methylation pathway. The Kennedy pathway begins with the direct phosphorylation of free choline into phosphocholine followed by conversion into CDP-choline and subsequently phosphatidylcholine. It is the major synthesis route in animals. The methylation pathway involves the 3 successive methylations of phosphatidylethanolamine to form phosphatidylcholine. The first reaction of the Kennedy pathway involves the cytosol-localized enzyme choline/ethanolamine kinase catalyzing the conversion of choline into phosphocholine. Second, choline-phosphate cytidylyltransferase, localized to the endoplasmic reticulum membrane, catalyzes the conversion of phosphocholine to CDP-choline. Last, choline/ethanolaminephosphotransferase catalyzes phosphatidylcholine biosynthesis from CDP-choline. It requires either magnesium or manganese ions as cofactors. A parallel Kennedy pathway forms phosphatidylethanolamine from ethanolamine - the only difference being a different enzyme, ethanolamine-phosphate cytidylyltransferase, catalyzing the second step. Phosphatidylethanolamine is also synthesized from phosphatidylserine in the mitochondrial membrane by phosphatidylserine decarboxylase. Phosphatidylethanolamine funnels into the methylation pathway in which phosphatidylethanolamine N-methyltransferase (PEMT) then catalyzes three sequential N-methylation steps to convert phosphatidylethanolamine to phosphatidylcholine. PEMT uses S-adenosyl-L-methionine as a methyl donor.

Proteins
Ethanolamine-phosphate cytidylyltransferase (Pcyt2, Q922E4); Phosphatidylethanolamine N-methyltransferase (Pemt, Q61907); Phosphatidylethanolamine N-methyltransferase (Pemt, Q8R0I1); Choline-phosphate cytidylyltransferase; Choline/ethanolamine kinase; Choline/EthanolaminePhosphoTransferase

Genes in the diagram
Chka, Cept1

Metabolites
Adenosine diphosphate; Adenosine triphosphate; Carbon dioxide; CDP-Choline; CDP-ethanolamine; Choline; Cytidine monophosphate; Cytidine triphosphate; DG(22:5(4Z,7Z,10Z,13Z,16Z)/14:1(9Z)/0:0); Ethanolamine; Hydrogen Ion; O-Phosphoethanolamine; PC(22:5(4Z,7Z,10Z,13Z,16Z)/14:1(9Z)); PE(22:5(4Z,7Z,10Z,13Z,16Z)/14:1(9Z)); PE-NMe(22:5(4Z,7Z,10Z,13Z,16Z)/14:1(9Z)); PE-NMe2(22:5(4Z,7Z,10Z,13Z,16Z)/14:1(9Z)); Phosphorylcholine; PS(22:5(4Z,7Z,10Z,13Z,16Z)/14:1(9Z)); Pyrophosphate; S-Adenosylhomocysteine; S-Adenosylmethionine

Reactions among these elements
1. Ethanolamine + Adenosine triphosphate => O-Phosphoethanolamine + Adenosine diphosphate + Hydrogen Ion; enzyme: Choline/ethanolamine kinase (Chka)
2. Cytidine triphosphate + O-Phosphoethanolamine => Pyrophosphate + CDP-ethanolamine; enzyme: Ethanolamine-phosphate cytidylyltransferase (Pcyt2)
3. CDP-ethanolamine + DG(22:5(4Z,7Z,10Z,13Z,16Z)/14:1(9Z)/0:0) => Cytidine monophosphate + PE(22:5(4Z,7Z,10Z,13Z,16Z)/14:1(9Z)); enzyme: Choline/ethanolaminephosphotransferase
4. S-Adenosylmethionine + PE(22:5(4Z,7Z,10Z,13Z,16Z)/14:1(9Z)) => S-Adenosylhomocysteine + PE-NMe(22:5(4Z,7Z,10Z,13Z,16Z)/14:1(9Z)); enzyme: Phosphatidylethanolamine N-methyltransferase
5. PE-NMe(22:5(4Z,7Z,10Z,13Z,16Z)/14:1(9Z)) + S-Adenosylmethionine => PE-NMe2(22:5(4Z,7Z,10Z,13Z,16Z)/14:1(9Z)) + S-Adenosylhomocysteine; enzyme: Phosphatidylethanolamine N-methyltransferase
6. S-Adenosylmethionine + PE-NMe2(22:5(4Z,7Z,10Z,13Z,16Z)/14:1(9Z)) => S-Adenosylhomocysteine + PC(22:5(4Z,7Z,10Z,13Z,16Z)/14:1(9Z)); enzyme: Phosphatidylethanolamine N-methyltransferase
7. Choline + Adenosine triphosphate => Phosphorylcholine + Adenosine diphosphate; enzyme: Choline/ethanolamine kinase (Chka)
8. Phosphorylcholine + Cytidine triphosphate + Hydrogen Ion => CDP-Choline + Pyrophosphate; enzyme: Choline-phosphate cytidylyltransferase (Pcyt1a)
9. CDP-Choline + DG(22:5(4Z,7Z,10Z,13Z,16Z)/14:1(9Z)/0:0) => Cytidine monophosphate + Hydrogen Ion + PC(22:5(4Z,7Z,10Z,13Z,16Z)/14:1(9Z)); enzyme: Choline/ethanolaminephosphotransferase
10. PS(22:5(4Z,7Z,10Z,13Z,16Z)/14:1(9Z)) => PE(22:5(4Z,7Z,10Z,13Z,16Z)/14:1(9Z)) + Carbon dioxide; enzyme: Phosphatidylserine decarboxylase

References
PMID 8307580, PMID 7918629, PMID 9148929, PMID 15489334, PMID 21183079, PMID 9714798, PMID 10706593, PMID 19468303